Path2Models BMID000000140523: Thiamine metabolism
Organism: Corynebacterium diphtheriae (strain ATCC 27012 / C7 (beta))
11 reactions and 11 genes.
The model assigns no subsystems; reactions are grouped by the KEGG pathway of their KEGG reaction, so a group may be only a fragment of its pathway. Arrows are two-way because the pipeline did not curate directions.

1. glycine oxidase, EC 1.4.3.19
   2-iminoacetate <=> glycine  (intracellular)
   Genes: CDC7B_0029
   KEGG R07463

2. L-cysteine:[ThiI] sulfurtransferase, EC 2.8.1.7
   L-cysteine zwitterion + [Enzyme]-cysteine <=> L-alanine zwitterion + [Enzyme]-S-sulfanylcysteine  (intracellular)
   Genes: CDC7B_0991 or CDC7B_1286
   KEGG R07460

3. ATP:4-amino-2-methyl-5-phosphomethylpyrimidine phosphotransferase, EC 2.7.4.7
   2-Methyl-4-amino-5-hydroxymethylpyrimidine diphosphate + ADP <=> ATP + 4-amino-2-methyl-5-phosphonatomethylpyrimidine(2-)  (intracellular)
   Genes: CDC7B_0033
   KEGG R04509

4. ATP:4-amino-5-hydroxymethyl-2-methylpyrimidine 5-phosphotransferase, EC 2.7.1.49
   H(+) + ADP + 4-amino-2-methyl-5-phosphonatomethylpyrimidine(2-) <=> ATP + 4-amino-5-hydroxymethyl-2-methylpyrimidine  (intracellular)
   Genes: CDC7B_0033
   KEGG R03471

5. R03472
   4-amino-5-hydroxymethyl-2-methylpyrimidine <=> 5-amino-1-(5-phosphonato-D-ribosyl)imidazol-3-ium  (intracellular)
   Genes: CDC7B_0027
   KEGG R03472

6. 2-methyl-4-amino-5-hydroxymethylpyrimidine-diphosphate:4-methyl-5-(2-phosphoethyl)-thiazole 2-methyl-4-aminopyridine-5-methenyltransferase, EC 2.5.1.3
   H(+) + 2-Methyl-4-amino-5-hydroxymethylpyrimidine diphosphate + 4-methyl-5-(2-phosphonatooxyethyl)thiazole(2-) <=> diphosphate(3-) + thiamine(1+) monophosphate(2-)  (intracellular)
   Genes: CDC7B_0028 or MetaCyc_GHGE_33_MONOMER
   KEGG R03223

7. ATP:thiamin-phosphate phosphotransferase, EC 2.7.4.16
   ATP + thiamine(1+) monophosphate(2-) <=> ADP + Thiamine diphosphate  (intracellular)
   Genes: CDC7B_1055 or MetaCyc_GHGE_1083_MONOMER
   KEGG R00617

8. Thiamin diphosphate phosphohydrolase, EC 3.6.1.15
   H2O + Thiamine diphosphate <=> H(+) + thiamine(1+) monophosphate(2-) + phosphate  (intracellular)
   Genes: CDC7B_1055
   KEGG R00615

9. 1-Deoxy-D-xylulose-5-phosphate pyruvate-lyase (carboxylating), EC 2.2.1.7
   H(+) + pyruvate + D-glyceraldehyde 3-phosphate <=> CO(2) + 1-deoxy-D-xylulose 5-phosphate(2-)  (intracellular)
   Genes: CDC7B_1401 or MetaCyc_GHGE_1444_MONOMER
   KEGG R05636

10. ATP:4-methyl-5-(2-hydroxyethyl)-thiazole 2-phosphotransferase, EC 2.7.1.50
   H(+) + ADP + 4-methyl-5-(2-phosphonatooxyethyl)thiazole(2-) <=> ATP + 5-(2-hydroxyethyl)-4-methylthiazole  (intracellular)
   Genes: MetaCyc_GHGE_33_MONOMER
   KEGG R04448

11. 2-(2-carboxy-4-methylthiazol-5-yl)ethyl phosphate isomerase, EC 5.3.99.10
   2-(2-carboxy-4-methylthiazol-5-yl)ethyl phosphate <=> (R,Z)- 2-(2-carboxy-4-methylthiazol-5(2H)-ylidene)ethyl phosphate  (intracellular)
   KEGG R09977

Genes: CDC7B_1055, MetaCyc_GHGE_1083_MONOMER, CDC7B_0029, CDC7B_0991, CDC7B_1286, CDC7B_0027, CDC7B_0033, CDC7B_0028, MetaCyc_GHGE_33_MONOMER, CDC7B_1401, MetaCyc_GHGE_1444_MONOMER